One subsystem of Pseudomonas_aeruginosa_W45909_SEED_model (liaochen1988/Source_code_for_Pseudomonas_Metabolomics_Paper), a genome-scale metabolic model of Pseudomonas aeruginosa: 6 reactions and 5 genes.
The model file names no subsystems; reactions are grouped by the subsystem or pathway that their identifiers have in BiGG, VMH, KEGG or MetaCyc, so a group may be only a fragment of its pathway.

reaction | equation | compartment | EC | gene rule | PMID
catechol:oxygen 1,2-oxidoreductase | O2 + 3,4,6-Trichlorocatechol <-> 2 H+ + 2,3,5-Trichloro-cis,cis-muconate | cytosol_0 | 1.13.11.1 | fig|287.6636.peg.2770 | -
cis 2 Chloro 4 carboxymethylenebut 2 en 1 4 olide cis trans isomerase | cis-2-Chlorodienelactone <-> trans-2-Chlorodienelactone | cytosol_0 | 5.2.1.10 | fig|287.6636.peg.3325 or fig|287.6636.peg.2805 | -
2,4-dichlorophenol,NADPH:oxygen oxidoreductase(6-hydroxylating) | NADPH + O2 + H+ + 2,4-Dichlorophenol <-> H2O + NADP + 3,5-Dichlorocatechol | cytosol_0 | 1.14.13.20 | fig|287.6636.peg.3231 or fig|287.6636.peg.3834 | -
4 chlorophenol NADPH oxygen oxidoreductase 6 hydroxylating | NADPH + O2 + H+ + p-Chlorophenol <-> H2O + NADP + 4-Chlorocatechol | cytosol_0 | 1.14.13.-, 1.14.13.20, 1.14.13.7 | fig|287.6636.peg.3231 or fig|287.6636.peg.3834 | -
rxn02969 | O2 + 4-Chlorocatechol <-> 2 H+ + 3-Chloro-cis,cis-muconate | cytosol_0 | 1.13.11.1 | fig|287.6636.peg.2770 | -
catechol:oxygen 1,2-oxidoreductase | O2 + 3-Chlorocatechol <-> 2 H+ + 2-Chloro-cis,cis-muconate | cytosol_0 | 1.13.11.1 | fig|287.6636.peg.2770 | -

Subsystem: Chlorocyclohexane and chlorobenzene degradation